Propanoate metabolism in Latilactobacillus sakei
Subsystem of Latilactobacillus_sakei_ELA214064__testmultiplegenomes_RAST_fbamodel_SEED_model (TheMEMOLab/SalmonMicrobialGenomeAtlas_SMGA), a genome-scale metabolic model of Latilactobacillus sakei. It holds 4 reactions and 8 genes.
The model file names no subsystems; reactions are grouped by the subsystem or pathway that their identifiers have in BiGG, VMH, KEGG or MetaCyc, so a group may be only a fragment of its pathway.

1. propanoyl CoA formate C propanoyltransferase, EC 2.3.1.-, 2.3.1.54
   CoA + 2-Oxobutyrate ⇌ Formate + Propionyl-CoA  (cytosol_0)
   Genes: Latilactobacillus_sakei_ELA214064__testmultiplegenomes.RAST.CDS.644

2. propanoyl CoA phosphate propanoyltransferase, EC 2.3.1.-, 2.3.1.222, 2.3.1.8
   Phosphate + Propionyl-CoA ⇌ CoA + Propionyl phosphate  (cytosol_0)
   Genes: Latilactobacillus_sakei_ELA214064__testmultiplegenomes.RAST.CDS.276

3. glycerone phosphate phosphate lyase methylglyoxal forming, EC 4.2.3.3
   Glycerone-phosphate → Phosphate + 2-Oxopropanal  (cytosol_0)
   Genes: Latilactobacillus_sakei_ELA214064__testmultiplegenomes.RAST.CDS.454

4. Propane-1,3-diol:NAD+ 1-oxidoreductase, EC 1.1.1.1, 1.1.1.202
   NADH + H+ + Propanal ⇌ NAD + Optal  (cytosol_0)
   Genes: Latilactobacillus_sakei_ELA214064__testmultiplegenomes.RAST.CDS.692 or Latilactobacillus_sakei_ELA214064__testmultiplegenomes.RAST.CDS.1905 or Latilactobacillus_sakei_ELA214064__testmultiplegenomes.RAST.CDS.1144 or Latilactobacillus_sakei_ELA214064__testmultiplegenomes.RAST.CDS.1314 or Latilactobacillus_sakei_ELA214064__testmultiplegenomes.RAST.CDS.1642

Genes: Latilactobacillus_sakei_ELA214064__testmultiplegenomes.RAST.CDS.644, Latilactobacillus_sakei_ELA214064__testmultiplegenomes.RAST.CDS.454, Latilactobacillus_sakei_ELA214064__testmultiplegenomes.RAST.CDS.276, Latilactobacillus_sakei_ELA214064__testmultiplegenomes.RAST.CDS.692, Latilactobacillus_sakei_ELA214064__testmultiplegenomes.RAST.CDS.1905, Latilactobacillus_sakei_ELA214064__testmultiplegenomes.RAST.CDS.1144, Latilactobacillus_sakei_ELA214064__testmultiplegenomes.RAST.CDS.1314, Latilactobacillus_sakei_ELA214064__testmultiplegenomes.RAST.CDS.1642